filtered-Reactions.tbl (DriesClose/Validation-PaRMMoSaHN): 5'-deoxyadenosine degradation II
Organism: an organism or community that the file does not name
3 reactions and 1 gene.

1. S-Adenosyl-L-homocysteine homocysteinylribohydrolase (rxn00143_c0), EC 3.2.2.9
   H2O + S-Adenosyl-homocysteine ⇌ Adenine + S-Ribosylhomocysteine  (cytosol)
   Genes: MAHDIM_10920
   KEGG R00194; MetaNetX MNXR95625

2. Methylthioadenosine methylthioribohydrolase (rxn01021_c0), EC 3.2.2.9, 3.2.2.16
   H2O + 5-Methylthioadenosine ⇌ Adenine + 5-Methylthio-D-ribose  (cytosol)
   Genes: MAHDIM_10920
   KEGG R01401; MetaNetX MNXR101744

3. 5'-deoxyadenosine nuclosidase (rxn08013_c0), EC 3.2.2.9
   H2O + 5'-Deoxyadenosine ⇌ Adenine + 5'-deoxyribose  (cytosol)
   Genes: MAHDIM_10920
   MetaNetX MNXR95069